# Cardiolipin Biosynthesis CL(10:0/16:0/18:2(9Z,11Z)/20:0) (SMP0178189)

Organism: Homo sapiens
Category: Metabolite Pathway / Metabolic

## Description
Cardiolipin (CL) is an important component of the inner mitochondrial membrane where it constitutes about 20% of the total lipid composition. It is essential for the optimal function of numerous enzymes that are involved in mitochondrial energy metabolism (Wikipedia). Cardiolipin biosynthesis occurs mainly in the mitochondria, but there also exists an alternative synthesis route for CDP-diacylglycerol that takes place in the endoplasmic reticulum. This second route may supplement this pathway. All membrane-localized enzymes are coloured dark green in the image. First, dihydroxyacetone phosphate (or glycerone phosphate) from glycolysis is used by the cytosolic enzyme glycerol-3-phosphate dehydrogenase [NAD(+)] to synthesize sn-glycerol 3-phosphate. Second, the mitochondrial outer membrane enzyme glycerol-3-phosphate acyltransferase esterifies an acyl-group to the sn-1 position of sn-glycerol 3-phosphate to form 1-acyl-sn-glycerol 3-phosphate (lysophosphatidic acid or LPA). Third, the enzyme 1-acyl-sn-glycerol-3-phosphate acyltransferase converts LPA into phosphatidic acid (PA or 1,2-diacyl-sn-glycerol 3-phosphate) by esterifying an acyl-group to the sn-2 position of the glycerol backbone. PA is then transferred to the inner mitochondrial membrane to continue cardiolipin synthesis. Fourth, magnesium-dependent phosphatidate cytidylyltransferase catalyzes the conversion of PA into CDP-diacylglycerol. Fifth, CDP-diacylglycerol--glycerol-3-phosphate 3-phosphatidyltransferase synthesizes phosphatidylglycerophosphate (PGP). Sixth, phosphatidylglycerophosphatase and protein-tyrosine phosphatase dephosphorylates PGP to form phosphatidylglycerol (PG). Last, cardiolipin synthase catalyzes the synthesis of cardiolipin by transferring a phosphatidyl group from a second CDP-diacylglycerol to PG. It requires a divalent metal cation cofactor.

## References
PMID 16678169, PMID 21173190, PMID 22409430, PMID 18238778, PMID 16460752, PMID 24549054, PMID 7772607, PMID 14702039, PMID 17974005